Chlorocyclohexane and chlorobenzene degradation in Clostridioides difficile BI1
Subsystem of 699034.5 (emmamglass/PATHGENN), a genome-scale metabolic model of Clostridioides difficile BI1. It holds 7 reactions and 4 genes.
The model file names no subsystems; reactions are grouped by the subsystem or pathway that their identifiers have in BiGG, VMH, KEGG or MetaCyc, so a group may be only a fragment of its pathway.
The model names genes by KEGG entries, such as pla:Plav_2252. These are probably homologs, not this organism's own genes.

reaction | equation | compartment | EC | gene rule | PMID
4-carboxymethylenebut-2-en-4-olide lactonohydrolase | trans-4-Carboxymethylenebut-2-en-4-olide + H2O ⇌ Maleylacetate + H+ | cytosol | 3.1.1.45 | pla:Plav_2252 or mgy:MGMSRv2__3679 | -
4-Carboxymethylenebut-2-en-4-olide lactonohydrolase | 4-Carboxymethylenebut-2-en-4-olide + H2O ⇌ H+ + Maleylacetate | cytosol | 3.1.1.45 | pla:Plav_2252 or mgy:MGMSRv2__3679 | -
4-carboxymethylenebut-2-en-4-olide lactonohydrolase | 2,5-Dichloro-carboxymethylenebut-2-en-4-olide + H2O → 2,5-Dichloro-4-oxohex-2-enedioate + H+ | cytosol | 3.1.1.45 | pla:Plav_2252 or mgy:MGMSRv2__3679 | -
2,3,5-trichlorodienelactone lactonohydrolase | 2,3,5-Trichlorodienelactone + H2O → 2,3,5-Trichloromaleylacetate + H+ | cytosol | 3.1.1.45 | pla:Plav_2252 or mgy:MGMSRv2__3679 | -
rxn03691 | 3-Chloro-cis,cis-muconate + H+ ⇌ Protoanemonin + CO2 + Cl- | cytosol | 5.5.1.1 | psuu:Psuf_018500 | -
Chloroacetic acid halidohydrolase | H2O + Chloroacetic acid ⇌ H+ + Cl- + Glycolate | cytosol | 3.8.1.2, 3.8.1.3 | cdc:CD196_1657 | -
Protoanemonin lactonohydrolase | Protoanemonin + H2O ⇌ cis-Acetylacrylate + H+ | cytosol | 3.1.1.45 | pla:Plav_2252 or mgy:MGMSRv2__3679 | -

Genes: pla:Plav_2252, mgy:MGMSRv2__3679, psuu:Psuf_018500, cdc:CD196_1657